AGORA2 Bacillus cereus VD166: Lipopolysaccharide biosynthesis
Organism: Bacillus cereus VD166
3 reactions and 5 genes.

1. D-glycero-D-manno-heptose 1,7-bisphosphate phosphatase, EC 3.1.3.82, 3.1.3.83
   D-Glycero-D-manno-heptose 1,7-bisphosphate + H2O -> D-Glycero-D-manno-heptose 1-phosphate + phosphate  (cytosol)
   Genes: IK9_RS28280 or IK9_RS13725

2. 3-deoxy-manno-octulosonate cytidylyltransferase, EC 2.7.7.38
   CTP + 3-Deoxy-D-manno-2-octulosonate -> CMP-3-deoxy-D-manno-octulosonate + Diphosphate  (cytosol)
   Genes: IK9_RS05425 or WP_000813592.1

3. dTDP-4-dehydrorhamnose reductase, reversible, EC 1.1.1.133
   dTDP-4-dehydro-6-deoxy-L-mannose(2-) + H+ + NADPH <-> dTDP-L-rhamnose + NADP+  (cytosol)
   Genes: IK9_RS18185 or IK9_RS18185